A KEGG organism pathway
Organism: Providencia stuartii BE2467 (Prokaryotes > Bacteria > Enterobacteria > Providencia)
Derived from the reference map by orthology, which does not show that the pathway is active here.
Only part of this genome's gene assignments is listed here.

Reaction sequence 1 (genes listed for only part of it)
Step 1: Palmitoyl-CoA => trans-Hexadec-2-enoyl-CoA. Palmitoyl-CoA + FAD <=> trans-Hexadec-2-enoyl-CoA + FADH2 (R01279, EC 1.3.99.-). Catalysed by acyl-CoA dehydrogenase: fadE (BGK56_08835).
Step 2: trans-Hexadec-2-enoyl-CoA <=> (S)-3-Hydroxyhexadecanoyl-CoA. (S)-3-Hydroxyhexadecanoyl-CoA <=> trans-Hexadec-2-enoyl-CoA + H2O (R04738, EC 4.2.1.17). Catalysed by enoyl-CoA hydratase: BGK56_12375; 3-hydroxyacyl-CoA dehydrogenase / enoyl-CoA hydratase / 3-hydroxybutyryl-CoA epimerase: BGK56_05995; 3-hydroxyacyl-CoA dehydrogenase / enoyl-CoA hydratase / 3-hydroxybutyryl-CoA epimerase / enoyl-CoA isomerase: BGK56_10795.
Step 3: (S)-3-Hydroxyhexadecanoyl-CoA <=> 3-Oxopalmitoyl-CoA. (S)-3-Hydroxyhexadecanoyl-CoA + NAD+ <=> 3-Oxopalmitoyl-CoA + NADH + H+ (R04737, EC 1.1.1.35). Catalysed by 3-hydroxyacyl-CoA dehydrogenase / enoyl-CoA hydratase / 3-hydroxybutyryl-CoA epimerase: BGK56_05995; 3-hydroxyacyl-CoA dehydrogenase / enoyl-CoA hydratase / 3-hydroxybutyryl-CoA epimerase / enoyl-CoA isomerase: BGK56_10795.
Step 4: 3-Oxopalmitoyl-CoA <=> Tetradecanoyl-CoA + Acetyl-CoA. Tetradecanoyl-CoA + Acetyl-CoA <=> CoA + 3-Oxopalmitoyl-CoA (R03991, EC 2.3.1.16). Catalysed by acetyl-CoA acyltransferase: BGK56_06000, fadA (BGK56_10800).
Step 5: Tetradecanoyl-CoA => trans-Tetradec-2-enoyl-CoA. Tetradecanoyl-CoA + FAD <=> trans-Tetradec-2-enoyl-CoA + FADH2 (R03990, EC 1.3.99.-). Catalysed by acyl-CoA dehydrogenase: fadE.
Step 6: trans-Tetradec-2-enoyl-CoA <=> (S)-3-Hydroxytetradecanoyl-CoA. (S)-3-Hydroxytetradecanoyl-CoA <=> trans-Tetradec-2-enoyl-CoA + H2O (R04740, EC 4.2.1.17). Catalysed by enoyl-CoA hydratase: BGK56_12375; 3-hydroxyacyl-CoA dehydrogenase / enoyl-CoA hydratase / 3-hydroxybutyryl-CoA epimerase: BGK56_05995; 3-hydroxyacyl-CoA dehydrogenase / enoyl-CoA hydratase / 3-hydroxybutyryl-CoA epimerase / enoyl-CoA isomerase: BGK56_10795.
Step 7: (S)-3-Hydroxytetradecanoyl-CoA <=> 3-Oxotetradecanoyl-CoA. (S)-3-Hydroxytetradecanoyl-CoA + NAD+ <=> 3-Oxotetradecanoyl-CoA + NADH (R04739, EC 1.1.1.35). Catalysed by 3-hydroxyacyl-CoA dehydrogenase / enoyl-CoA hydratase / 3-hydroxybutyryl-CoA epimerase: BGK56_05995; 3-hydroxyacyl-CoA dehydrogenase / enoyl-CoA hydratase / 3-hydroxybutyryl-CoA epimerase / enoyl-CoA isomerase: BGK56_10795.
Step 8: 3-Oxotetradecanoyl-CoA <=> Lauroyl-CoA + Acetyl-CoA. Lauroyl-CoA + Acetyl-CoA <=> CoA + 3-Oxotetradecanoyl-CoA (R03858, EC 2.3.1.16). Catalysed by acetyl-CoA acyltransferase: BGK56_06000, fadA.
Step 9: Lauroyl-CoA => 2-trans-Dodecenoyl-CoA. Lauroyl-CoA + FAD <=> 2-trans-Dodecenoyl-CoA + FADH2 (R03857, EC 1.3.99.-). Catalysed by acyl-CoA dehydrogenase: fadE.
Step 10: 2-trans-Dodecenoyl-CoA <=> (S)-3-Hydroxydodecanoyl-CoA. (S)-3-Hydroxydodecanoyl-CoA <=> 2-trans-Dodecenoyl-CoA + H2O (R04170, EC 4.2.1.17). Catalysed by enoyl-CoA hydratase: BGK56_12375; 3-hydroxyacyl-CoA dehydrogenase / enoyl-CoA hydratase / 3-hydroxybutyryl-CoA epimerase: BGK56_05995; 3-hydroxyacyl-CoA dehydrogenase / enoyl-CoA hydratase / 3-hydroxybutyryl-CoA epimerase / enoyl-CoA isomerase: BGK56_10795.
Step 11: (S)-3-Hydroxydodecanoyl-CoA <=> 3-Oxododecanoyl-CoA. (S)-3-Hydroxydodecanoyl-CoA + NAD+ <=> 3-Oxododecanoyl-CoA + NADH + H+ (R04741, EC 1.1.1.35). Catalysed by 3-hydroxyacyl-CoA dehydrogenase / enoyl-CoA hydratase / 3-hydroxybutyryl-CoA epimerase: BGK56_05995; 3-hydroxyacyl-CoA dehydrogenase / enoyl-CoA hydratase / 3-hydroxybutyryl-CoA epimerase / enoyl-CoA isomerase: BGK56_10795.
Step 12: 3-Oxododecanoyl-CoA <=> Decanoyl-CoA + Acetyl-CoA. Decanoyl-CoA + Acetyl-CoA <=> CoA + 3-Oxododecanoyl-CoA (R04742, EC 2.3.1.16). Catalysed by acetyl-CoA acyltransferase: BGK56_06000, fadA.
Step 13: Decanoyl-CoA => trans-Dec-2-enoyl-CoA. Decanoyl-CoA + FAD <=> trans-Dec-2-enoyl-CoA + FADH2 (R04754, EC 1.3.99.-). Catalysed by acyl-CoA dehydrogenase: fadE.
Step 14: trans-Dec-2-enoyl-CoA <=> (S)-Hydroxydecanoyl-CoA. (S)-Hydroxydecanoyl-CoA <=> trans-Dec-2-enoyl-CoA + H2O (R04744, EC 4.2.1.17). Catalysed by enoyl-CoA hydratase: BGK56_12375; 3-hydroxyacyl-CoA dehydrogenase / enoyl-CoA hydratase / 3-hydroxybutyryl-CoA epimerase: BGK56_05995; 3-hydroxyacyl-CoA dehydrogenase / enoyl-CoA hydratase / 3-hydroxybutyryl-CoA epimerase / enoyl-CoA isomerase: BGK56_10795.
Step 15: (S)-Hydroxydecanoyl-CoA <=> 3-Oxodecanoyl-CoA. Reaction R04743.
Step 16: 3-Oxodecanoyl-CoA <=> Octanoyl-CoA + Acetyl-CoA. Octanoyl-CoA + Acetyl-CoA <=> CoA + 3-Oxodecanoyl-CoA (R03778, EC 2.3.1.16). Catalysed by acetyl-CoA acyltransferase: BGK56_06000, fadA.
Step 17: Octanoyl-CoA => trans-Oct-2-enoyl-CoA. Octanoyl-CoA + FAD <=> trans-Oct-2-enoyl-CoA + FADH2 (R03777, EC 1.3.99.-). Catalysed by acyl-CoA dehydrogenase: fadE.
Step 18: trans-Oct-2-enoyl-CoA <=> (S)-3-Hydroxyoctanoyl-CoA. (S)-3-Hydroxyoctanoyl-CoA <=> trans-Oct-2-enoyl-CoA + H2O (R04746, EC 4.2.1.17). Catalysed by enoyl-CoA hydratase: BGK56_12375; 3-hydroxyacyl-CoA dehydrogenase / enoyl-CoA hydratase / 3-hydroxybutyryl-CoA epimerase: BGK56_05995; 3-hydroxyacyl-CoA dehydrogenase / enoyl-CoA hydratase / 3-hydroxybutyryl-CoA epimerase / enoyl-CoA isomerase: BGK56_10795.
Step 19: (S)-3-Hydroxyoctanoyl-CoA <=> 3-Oxooctanoyl-CoA. (S)-3-Hydroxyoctanoyl-CoA + NAD+ <=> 3-Oxooctanoyl-CoA + NADH + H+ (R04745, EC 1.1.1.35). Catalysed by 3-hydroxyacyl-CoA dehydrogenase / enoyl-CoA hydratase / 3-hydroxybutyryl-CoA epimerase: BGK56_05995; 3-hydroxyacyl-CoA dehydrogenase / enoyl-CoA hydratase / 3-hydroxybutyryl-CoA epimerase / enoyl-CoA isomerase: BGK56_10795.
Step 20: 3-Oxooctanoyl-CoA <=> Hexanoyl-CoA + Acetyl-CoA. Hexanoyl-CoA + Acetyl-CoA <=> CoA + 3-Oxooctanoyl-CoA (R04747, EC 2.3.1.16). Catalysed by acetyl-CoA acyltransferase: BGK56_06000, fadA.
Step 21: Hexanoyl-CoA => trans-Hex-2-enoyl-CoA. Hexanoyl-CoA + FAD <=> trans-Hex-2-enoyl-CoA + FADH2 (R04751, EC 1.3.99.-). Catalysed by acyl-CoA dehydrogenase: fadE.
Step 22: trans-Hex-2-enoyl-CoA <=> (S)-Hydroxyhexanoyl-CoA. (S)-Hydroxyhexanoyl-CoA <=> trans-Hex-2-enoyl-CoA + H2O (R04749, EC 4.2.1.17). Catalysed by enoyl-CoA hydratase: BGK56_12375; 3-hydroxyacyl-CoA dehydrogenase / enoyl-CoA hydratase / 3-hydroxybutyryl-CoA epimerase: BGK56_05995; 3-hydroxyacyl-CoA dehydrogenase / enoyl-CoA hydratase / 3-hydroxybutyryl-CoA epimerase / enoyl-CoA isomerase: BGK56_10795.
Step 23: (S)-Hydroxyhexanoyl-CoA <=> 3-Oxohexanoyl-CoA. (S)-Hydroxyhexanoyl-CoA + NAD+ <=> 3-Oxohexanoyl-CoA + NADH + H+ (R04748, EC 1.1.1.35). Catalysed by 3-hydroxyacyl-CoA dehydrogenase / enoyl-CoA hydratase / 3-hydroxybutyryl-CoA epimerase: BGK56_05995; 3-hydroxyacyl-CoA dehydrogenase / enoyl-CoA hydratase / 3-hydroxybutyryl-CoA epimerase / enoyl-CoA isomerase: BGK56_10795.
Step 24: 3-Oxohexanoyl-CoA <=> Butanoyl-CoA + Acetyl-CoA. Acetyl-CoA + Butanoyl-CoA <=> CoA + 3-Oxohexanoyl-CoA (R01177, EC 2.3.1.16). Catalysed by acetyl-CoA acyltransferase: BGK56_06000, fadA.
Step 25: Butanoyl-CoA => Crotonoyl-CoA. Butanoyl-CoA + FAD <=> FADH2 + Crotonoyl-CoA (R01175, EC 1.3.99.-). Catalysed by acyl-CoA dehydrogenase: fadE.
Step 26: Crotonoyl-CoA <=> (S)-3-Hydroxybutanoyl-CoA. (S)-3-Hydroxybutanoyl-CoA <=> Crotonoyl-CoA + H2O (R03026, EC 4.2.1.17). Catalysed by enoyl-CoA hydratase: BGK56_12375; 3-hydroxyacyl-CoA dehydrogenase / enoyl-CoA hydratase / 3-hydroxybutyryl-CoA epimerase: BGK56_05995; 3-hydroxyacyl-CoA dehydrogenase / enoyl-CoA hydratase / 3-hydroxybutyryl-CoA epimerase / enoyl-CoA isomerase: BGK56_10795.
Step 27: (S)-3-Hydroxybutanoyl-CoA <=> Acetoacetyl-CoA. (S)-3-Hydroxybutanoyl-CoA + NAD+ <=> Acetoacetyl-CoA + NADH + H+ (R01975, EC 1.1.1.35). Catalysed by 3-hydroxyacyl-CoA dehydrogenase / enoyl-CoA hydratase / 3-hydroxybutyryl-CoA epimerase: BGK56_05995; 3-hydroxyacyl-CoA dehydrogenase / enoyl-CoA hydratase / 3-hydroxybutyryl-CoA epimerase / enoyl-CoA isomerase: BGK56_10795.
Step 28: Acetoacetyl-CoA <=> Acetyl-CoA. 2 Acetyl-CoA <=> CoA + Acetoacetyl-CoA (R00238, EC 2.3.1.16). Catalysed by acetyl-CoA acyltransferase: BGK56_06000, fadA.

Further reactions
Hexadecanoic acid <=> Palmitoyl-CoA. ATP + Hexadecanoic acid + CoA <=> AMP + Palmitoyl-CoA + Diphosphate (R01280, EC 6.2.1.3). Catalysed by long-chain-fatty-acid---CoA ligase: BGK56_07165.
(S)-3-Hydroxybutanoyl-CoA <=> (R)-3-Hydroxybutanoyl-CoA (R03276, EC 5.1.2.3). Catalysed by 3-hydroxyacyl-CoA dehydrogenase / enoyl-CoA hydratase / 3-hydroxybutyryl-CoA epimerase: BGK56_05995; 3-hydroxyacyl-CoA dehydrogenase / enoyl-CoA hydratase / 3-hydroxybutyryl-CoA epimerase / enoyl-CoA isomerase: BGK56_10795.
Acyl-carrier protein + Long-chain fatty acid <=> Long-chain acyl-[acyl-carrier protein]. ATP + Long-chain fatty acid + Acyl-carrier protein <=> AMP + Diphosphate + Long-chain acyl-[acyl-carrier protein] (R01406, EC 6.2.1.20). Catalysed by acyl-[acyl-carrier-protein]-phospholipid O-acyltransferase / long-chain-fatty-acid--[acyl-carrier-protein] ligase: BGK56_08720.
cis,cis-3,6-Dodecadienoyl-CoA <=> trans,cis-Lauro-2,6-dienoyl-CoA (R04756, EC 5.3.3.8). Catalysed by 3-hydroxyacyl-CoA dehydrogenase / enoyl-CoA hydratase / 3-hydroxybutyryl-CoA epimerase / enoyl-CoA isomerase: BGK56_10795.
Primary alcohol <=> Aldehyde. Primary alcohol + NAD+ <=> Aldehyde + NADH + H+ (R00623, EC 1.1.1.1). Catalysed by S-(hydroxymethyl)glutathione dehydrogenase / alcohol dehydrogenase: BGK56_02775, BGK56_21440; acetaldehyde dehydrogenase / alcohol dehydrogenase: BGK56_03605.
Oxidized rubredoxin => Reduced rubredoxin. 2 Reduced rubredoxin + NAD+ + H+ <=> 2 Oxidized rubredoxin + NADH (R02000, EC 1.18.1.3). Catalysed by 3-phenylpropionate/trans-cinnamate dioxygenase ferredoxin reductase component: BGK56_01105.

The pathway described above: Fatty acid degradation - Providencia stuartii BE2467
KEGG pathway psta00071
Class: Metabolism > Lipid metabolism

Modules complete in this genome
beta-Oxidation, acyl-CoA synthesis (M00086)
beta-Oxidation (M00087)
